Ubiquinone and other terpenoid-quinone biosynthesis in Streptococcus parasanguinis FW213
Subsystem of Path2Models BMID000000142549, a genome-scale metabolic model of Streptococcus parasanguinis FW213. It holds 2 reactions and 1 gene.
The model assigns no subsystems; reactions are grouped by the KEGG pathway of their KEGG reaction, so a group may be only a fragment of its pathway. Arrows are two-way because the pipeline did not curate directions.

reaction | equation | compartment | EC | gene rule | PMID
NADH:menaquinone oxidoreductase | H(+) + NADH(2-) + Menaquinone <=> NAD(+) + Menaquinol | intracellular | 1.6.5.2 | Spaf_0267 | -
NADH:phylloquinone oxidoreductase | H(+) + NADH(2-) + Phylloquinone <=> phyllohydroquinone + NAD(+) | intracellular | 1.6.5.2 | Spaf_0267 | -